AGORA2 Lactobacillus rhamnosus LRHMDP2: Squalene and cholesterol synthesis
Organism: Lactobacillus rhamnosus LRHMDP2
6 reactions and 12 genes.
Reactions are grouped by the subsystem they have in other AGORA2 strains.

1. Hydroxymethylglutaryl CoA reductase (ir) (HMGCOARxi), EC 1.1.1.88
   2 proton + Hydroxymethylglutaryl-CoA + 2 Nicotinamide adenine dinucleotide - reduced → Coenzyme A + (R)-mevalonate + 2 Nicotinamide adenine dinucleotide  (cytoplasm)
   Genes: LRHMDP2_RS01540

2. Mevalonate Kinase (ATP) Cytosol (MEVK1c)
   ATP + (R)-mevalonate → (R)-5-phosphonatomevalonate(3-) + ADP + proton  (cytoplasm)
   Genes: LRHMDP2_RS09895 or WP_005715397.1 or WP_005714897.1 or LRHMDP2_RS12665

3. Phosphomevalonate Kinase, Cytosol (PMEVKc)
   (R)-5-phosphonatomevalonate(3-) + ATP → (R)-5-Diphosphomevalonate + ADP  (cytoplasm)
   Genes: WP_005716094.1 or LRHMDP2_RS06085

4. Diphosphomevalonate Decarboxylase, Cytosol (DPMVDc)
   (R)-5-Diphosphomevalonate + ATP → ADP + Carbon dioxide + Isopentenyl diphosphate + hydrogenphosphate  (cytoplasm)
   Genes: WP_005715398.1 or LRHMDP2_RS09890

5. Isopentenyl-Diphosphate D-Isomerase (IPDDI), EC 5.3.3.2
   Isopentenyl diphosphate ⇌ Dimethylallyl diphosphate  (cytoplasm)
   Genes: LRHMDP2_RS09885

6. Hydroxymethylglutaryl CoA synthase (HMGCOAS), EC 2.3.3.10
   Coenzyme A + proton + Hydroxymethylglutaryl-CoA ⇌ Acetoacetyl-CoA + Acetyl-CoA + Water  (cytoplasm)
   Genes: LRHMDP2_RS01535 or WP_005717086.1

Genes: WP_005715398.1, LRHMDP2_RS09890, LRHMDP2_RS01540, LRHMDP2_RS01535, WP_005717086.1, LRHMDP2_RS09885, LRHMDP2_RS09895, WP_005715397.1, WP_005714897.1, LRHMDP2_RS12665, WP_005716094.1, LRHMDP2_RS06085